One subsystem of AGORA2 Salmonella enterica subsp enterica serovar Enteritidis str CDC 2010K 1808, a genome-scale metabolic model of Salmonella enterica subsp enterica serovar Enteritidis str CDC 2010K 1808, version 2.01: 18 reactions and 7 genes.

- L-alanyl-L-aspartate + H2O <-> L-alanine + L-aspartate in the cytosol. Hydrolysis of L-alanyl-L-aspartate (EC 3.4.11.23), encoded by SEEE1808_RS28965 or SEEE1808_RS26025 or SEEE1808_RS45965 or SEEE1808_RS40610 or SEEE1808_RS33230 or SEEE1808_RS37610 or (SEEE1808_RS33230 or SEEE1808_RS27510).
- L-alanyl-L-glutamine + H2O <-> L-alanine + L-glutamine in the cytosol. Hydrolysis of L-alanyl-L-glutamine (EC 3.4.11.23), encoded by SEEE1808_RS28965 or SEEE1808_RS26025 or SEEE1808_RS45965 or SEEE1808_RS40610 or SEEE1808_RS33230 or SEEE1808_RS37610 or (SEEE1808_RS27510 or SEEE1808_RS33230).
- L-alanyl-L-glutamate + H2O <-> L-alanine + L-glutamate in the cytosol. Hydrolysis of L-alanyl-L-glutamate (EC 3.4.11.23), encoded by SEEE1808_RS28965 or SEEE1808_RS26025 or SEEE1808_RS45965 or SEEE1808_RS40610 or SEEE1808_RS33230 or SEEE1808_RS37610 or (SEEE1808_RS33230 or SEEE1808_RS27510).
- L-alanylglycine + H2O <-> L-alanine + Glycine in the cytosol. Hydrolysis of L-alanylglycine (EC 3.4.11.23), encoded by SEEE1808_RS28965 or SEEE1808_RS26025 or SEEE1808_RS45965 or SEEE1808_RS40610 or SEEE1808_RS33230 or SEEE1808_RS37610 or (SEEE1808_RS33230 or SEEE1808_RS27510).
- L-alanyl-L-histidine + H2O <-> L-alanine + L-histidine in the cytosol. Hydrolysis of L-alanyl-L-histidine (EC 3.4.11.23), encoded by SEEE1808_RS28965 or SEEE1808_RS26025 or SEEE1808_RS45965 or SEEE1808_RS40610 or SEEE1808_RS33230 or SEEE1808_RS37610 or (SEEE1808_RS33230 or SEEE1808_RS27510).
- L-alanyl-L-leucine + H2O <-> L-alanine + L-leucine in the cytosol. Hydrolysis of L-alanyl-L-leucine (EC 3.4.11.23), encoded by SEEE1808_RS28965 or SEEE1808_RS26025 or SEEE1808_RS45965 or SEEE1808_RS40610 or SEEE1808_RS33230 or SEEE1808_RS37610 or (SEEE1808_RS33230 or SEEE1808_RS27510).
- L-alanyl-L-threonine + H2O <-> L-alanine + L-threonine in the cytosol. Hydrolysis of L-alanyl-L-threonine (EC 3.4.11.23), encoded by SEEE1808_RS28965 or SEEE1808_RS26025 or SEEE1808_RS45965 or SEEE1808_RS40610 or SEEE1808_RS33230 or SEEE1808_RS37610 or (SEEE1808_RS33230 or SEEE1808_RS27510).
- H2O + L-methionyl-L-alanine <-> L-alanine + L-methionine in the cytosol. Hydrolysis of L-methionyl-L-alanine (EC 3.4.11.23), encoded by SEEE1808_RS28965 or SEEE1808_RS26025 or SEEE1808_RS45965 or SEEE1808_RS40610 or SEEE1808_RS33230 or SEEE1808_RS37610 or (SEEE1808_RS27510 or SEEE1808_RS33230).
- Glycyl-L-methionine + H2O <-> Glycine + L-methionine in the cytosol. Hydrolysis of Glycyl-L-methionine (EC 3.4.11.23), encoded by SEEE1808_RS28965 or SEEE1808_RS26025 or SEEE1808_RS45965 or SEEE1808_RS40610 or SEEE1808_RS33230 or SEEE1808_RS37610 or (SEEE1808_RS27510 or SEEE1808_RS33230).
- Glycyl-L-asparagine + H2O <-> L-asparagine + Glycine in the cytosol. Hydrolysis of Glycyl-L-asparagine (EC 3.4.11.23), encoded by SEEE1808_RS28965 or SEEE1808_RS26025 or SEEE1808_RS45965 or SEEE1808_RS40610 or SEEE1808_RS33230 or SEEE1808_RS37610 or (SEEE1808_RS33230 or SEEE1808_RS27510).
- Glycyl-L-aspartate + H2O <-> L-aspartate + Glycine in the cytosol. Hydrolysis of Glycyl-L-aspartate (EC 3.4.11.23), encoded by SEEE1808_RS28965 or SEEE1808_RS26025 or SEEE1808_RS45965 or SEEE1808_RS40610 or SEEE1808_RS33230 or SEEE1808_RS37610 or (SEEE1808_RS33230 or SEEE1808_RS27510).
- Glycyl-L-glutamine + H2O <-> L-glutamine + Glycine in the cytosol. Hydrolysis of Glycyl-L-glutamine (EC 3.4.11.23), encoded by SEEE1808_RS28965 or SEEE1808_RS26025 or SEEE1808_RS45965 or SEEE1808_RS40610 or SEEE1808_RS33230 or SEEE1808_RS37610 or (SEEE1808_RS27510 or SEEE1808_RS33230).
- Glycyl-L-glutamate + H2O <-> L-glutamate + Glycine in the cytosol. Hydrolysis of Glycyl-L-glutamate (EC 3.4.11.23), encoded by SEEE1808_RS28965 or SEEE1808_RS26025 or SEEE1808_RS45965 or SEEE1808_RS40610 or SEEE1808_RS33230 or SEEE1808_RS37610 or (SEEE1808_RS33230 or SEEE1808_RS27510).
- Glycylleucine + H2O <-> Glycine + L-leucine in the cytosol. Hydrolysis of Glycylleucine (EC 3.4.11.2), encoded by SEEE1808_RS28965 or SEEE1808_RS26025 or SEEE1808_RS45965 or SEEE1808_RS40610 or SEEE1808_RS33230 or SEEE1808_RS37610 or (SEEE1808_RS27510 or SEEE1808_RS33230).
- Glycylphenylalanine + H2O <-> Glycine + L-phenylalanine in the cytosol. Hydrolysis of Glycylphenylalanine (EC 3.4.11.2), encoded by SEEE1808_RS28965 or SEEE1808_RS26025 or SEEE1808_RS45965 or SEEE1808_RS40610 or SEEE1808_RS33230 or SEEE1808_RS37610 or (SEEE1808_RS27510 or SEEE1808_RS33230).
- Glycylproline + H2O <-> Glycine + L-proline in the cytosol. Hydrolysis of Prolylglycine (EC 3.4.13.18), encoded by SEEE1808_RS28965 or SEEE1808_RS26025 or SEEE1808_RS45965 or SEEE1808_RS40610 or SEEE1808_RS33230 or SEEE1808_RS37610 or (SEEE1808_RS27510 or SEEE1808_RS33230).
- Glycyl-L-tyrosine + H2O <-> Glycine + L-tyrosine in the cytosol. Hydrolysis of Glycyl-L-tyrosine (EC 3.4.11.23), encoded by SEEE1808_RS28965 or SEEE1808_RS26025 or SEEE1808_RS45965 or SEEE1808_RS40610 or SEEE1808_RS33230 or SEEE1808_RS37610 or (SEEE1808_RS27510 or SEEE1808_RS33230).
- Gly-Cys + H2O -> L-cysteine + Glycine in the cytosol. Gly-Cys aminopeptidase, encoded by SEEE1808_RS28965 or SEEE1808_RS26025 or SEEE1808_RS45965 or SEEE1808_RS40610 or SEEE1808_RS33230 or SEEE1808_RS37610 or (SEEE1808_RS27510 or SEEE1808_RS33230).

Genes: SEEE1808_RS28965, SEEE1808_RS26025, SEEE1808_RS45965, SEEE1808_RS40610, SEEE1808_RS33230, SEEE1808_RS37610, SEEE1808_RS27510

Subsystem: Peptide metabolism